Pathway: Inositol phosphate metabolism - Rickettsia typhi Wilmington
KEGG pathway rty00562
Organism: Rickettsia typhi Wilmington (Prokaryotes > Bacteria > Alphaproteobacteria > Rickettsia)
The steps and any description are KEGG's general ones. This genome's genes are matched to them by orthology.
Class: Metabolism > Carbohydrate metabolism

Reactions
  1D-myo-Inositol 3-phosphate => myo-Inositol. 1D-myo-Inositol 3-phosphate + H2O <=> myo-Inositol + Orthophosphate (R01187, EC 3.1.3.25). Catalysed by myo-inositol-1(or 4)-monophosphatase: suhB (RT0231).
  Inositol 1-phosphate => myo-Inositol. Inositol 1-phosphate + H2O <=> myo-Inositol + Orthophosphate (R01185, EC 3.1.3.25). Catalysed by myo-inositol-1(or 4)-monophosphatase: suhB.
  myo-Inositol 4-phosphate => myo-Inositol. myo-Inositol 4-phosphate + H2O <=> myo-Inositol + Orthophosphate (R01186, EC 3.1.3.25). Catalysed by myo-inositol-1(or 4)-monophosphatase: suhB.
